One subsystem of Gut microbiome atlas model msp_0307, a genome-scale metabolic model of Dorea longicatena 1 (metagenomic species pangenome msp_0307): 6 reactions.
The model file names no subsystems; reactions are grouped by the subsystem or pathway that their identifiers have in BiGG, VMH, KEGG or MetaCyc, so a group may be only a fragment of its pathway.

- H2O + LacCer -> beta D-Galactose + Glucocerebroside in the cytosol. beta-D-Galactosyl-1,4-beta-D-glucosylceramide galactohydrolase (EC 3.2.1.23), no gene assigned.
- H2O + Glucocerebroside -> D-Glucose + Ceramide in the cytosol. D-Glucosyl-N-acylsphingosine glucohydrolase (EC 3.2.1.45), no gene assigned.
- H2O + GM4 -> Neu5Ac + Cerebroside in the cytosol. Acylneuraminyl hydrolase (EC 3.2.1.18), no gene assigned.
- H2O + Sulfatide -> Sulfate + H+ + Cerebroside in the cytosol. Sulfatide sulfohydrolase (EC 3.1.6.1, 3.1.6.8), no gene assigned.
- H2O + LacCer -> Galactose + Glucocerebroside in the cytosol. beta-D-Galactosyl-1,4-beta-D-glucosylceramide galactohydrolase (EC 3.2.1.23), no gene assigned.
- H2O + Digalactosylceramide -> Galactose + Cerebroside in the cytosol. Digalactosylceramide galactohydrolase (EC 3.2.1.22), no gene assigned.

Subsystem: Sphingolipid metabolism